Biosynthesis of secondary metabolites - Deinococcus wulumuqiensis (part 2 of 3)
KEGG pathway dwu01110
Organism: Deinococcus wulumuqiensis (Prokaryotes > Bacteria > Deinococcota > Deinococcus)
The steps and any description are KEGG's general ones. This genome's genes are matched to them by orthology.

Further reactions:
- Acetyl-CoA <=> Malonyl-CoA. ATP + Acetyl-CoA + HCO3- <=> ADP + Orthophosphate + Malonyl-CoA (R00742, EC 6.4.1.2). Catalysed by acetyl-CoA carboxylase, biotin carboxylase subunit: accC (DVJ83_11965); acetyl-CoA carboxylase carboxyl transferase subunit alpha: DVJ83_05115; acetyl-CoA carboxylase carboxyl transferase subunit beta: DVJ83_05110; acetyl-CoA carboxylase biotin carboxyl carrier protein: accB (DVJ83_11970).
- Acetaldehyde <=> Acetate. Acetaldehyde + NAD+ + H2O <=> Acetate + NADH + H+ (R00710, EC 1.2.1.3). Catalysed by aldehyde dehydrogenase (NAD+): DVJ83_14075.
- Acetate <=> Acetyl-CoA. ATP + Acetate + CoA <=> AMP + Diphosphate + Acetyl-CoA (R00235, EC 6.2.1.1). Catalysed by acetyl-CoA synthetase: acs (DVJ83_10175).
- Propanoyl-CoA + Acetyl-CoA <=> 2-Methylacetoacetyl-CoA. Propanoyl-CoA + Acetyl-CoA <=> CoA + 2-Methylacetoacetyl-CoA (R00927, EC 2.3.1.16). Catalysed by acetyl-CoA acyltransferase: DVJ83_04470, DVJ83_10215.
- Acetaldehyde <=> Acetate. Acetaldehyde + NADP+ + H2O <=> Acetate + NADPH + H+ (R00711, EC 1.2.1.-). Catalysed by aldehyde dehydrogenase: DVJ83_14305.
- Malonyl-CoA <=> Dodecanoyl-[acyl-carrier protein]. Malonyl-CoA + Acetyl-CoA <=> Dodecanoyl-[acyl-carrier protein] (R11671). Catalysed by 3-oxoacyl-[acyl-carrier protein] reductase: fabG (DVJ83_01690), DVJ83_07180, DVJ83_16450; enoyl-[acyl-carrier protein] reductase I: DVJ83_01585; [acyl-carrier-protein] S-malonyltransferase: fabD.
- L-Aspartate <=> Oxaloacetate. L-Aspartate + 2-Oxoglutarate <=> Oxaloacetate + L-Glutamate (R00355, EC 2.6.1.1). Catalysed by aspartate aminotransferase: DVJ83_08095.
- Oxaloacetate <=> Phosphoenolpyruvate. ATP + Oxaloacetate <=> ADP + Phosphoenolpyruvate + CO2 (R00341, EC 4.1.1.49). Catalysed by phosphoenolpyruvate carboxykinase (ATP): pckA (DVJ83_06355).
- Pyruvate <=> Phosphoenolpyruvate. ATP + Pyruvate + H2O <=> AMP + Phosphoenolpyruvate + Orthophosphate (R00199, EC 2.7.9.2). Catalysed by pyruvate, water dikinase: ppsA (DVJ83_02670).
- Pyruvate <=> Phosphoenolpyruvate. ATP + Pyruvate <=> ADP + Phosphoenolpyruvate (R00200, EC 2.7.1.40). Catalysed by pyruvate kinase: pyk (DVJ83_11085).
- Pyruvate <=> Acetyl-CoA. Pyruvate + CoA + NAD+ <=> Acetyl-CoA + CO2 + NADH + H+ (R00209, EC 1.2.1.104). Catalysed by pyruvate dehydrogenase E1 component subunit alpha: pdhA (DVJ83_06345); pyruvate dehydrogenase E1 component subunit beta: DVJ83_06340; pyruvate dehydrogenase E1 component: aceE (DVJ83_12435); dihydrolipoyl dehydrogenase: lpdA; pyruvate dehydrogenase E2 component (dihydrolipoyllysine-residue acetyltransferase): aceF (DVJ83_12430).
- 4-Coumarate <=> 4-Hydroxystyrene. 4-Coumarate <=> 4-Hydroxystyrene + CO2 (R02952, EC 4.1.1.102). Catalysed by flavin prenyltransferase: DVJ83_10850.
- Dopamine <=> 3,4-Dihydroxyphenylacetaldehyde. Dopamine + H2O + Oxygen <=> 3,4-Dihydroxyphenylacetaldehyde + Ammonia + Hydrogen peroxide (R04300, EC 1.4.3.4). Catalysed by monoamine oxidase: DVJ83_14635.
- (S)-4-Hydroxymandelate <=> 4-Hydroxyphenylglyoxylate. (S)-4-Hydroxymandelate + Oxygen <=> 4-Hydroxyphenylglyoxylate + Hydrogen peroxide (R06633, EC 1.1.3.46). Catalysed by 4-hydroxymandelate oxidase: DVJ83_02750.
- L-Tyrosine <=> 3-(4-Hydroxyphenyl)pyruvate. L-Tyrosine + 2-Oxoglutarate <=> 3-(4-Hydroxyphenyl)pyruvate + L-Glutamate (R00734, EC 2.6.1.1, 2.6.1.9). Catalysed by aspartate aminotransferase: DVJ83_08095; histidinol-phosphate aminotransferase: DVJ83_10130, DVJ83_15580.
- Isopentenyl diphosphate + Geranyl diphosphate <=> 2-cis,6-trans-Farnesyl diphosphate. Geranyl diphosphate + Isopentenyl diphosphate <=> 2-cis,6-trans-Farnesyl diphosphate + Diphosphate (R08528, EC 2.5.1.68). Catalysed by short-chain Z-isoprenyl diphosphate synthase: DVJ83_10080.
- Dimethylallyl diphosphate <=> tRNA containing 6-isopentenyladenosine. Dimethylallyl diphosphate + tRNA adenine <=> Diphosphate + tRNA containing 6-isopentenyladenosine (R01122, EC 2.5.1.75). Catalysed by tRNA dimethylallyltransferase: DVJ83_05975.
- Dimethylallyl diphosphate <=> 1-Hydroxy-2-methyl-2-butenyl 4-diphosphate. Dimethylallyl diphosphate + 2 Oxidized ferredoxin + H2O <=> 1-Hydroxy-2-methyl-2-butenyl 4-diphosphate + 2 Reduced ferredoxin + 2 H+ (R08210, EC 1.17.7.4). Catalysed by 4-hydroxy-3-methylbut-2-en-1-yl diphosphate reductase: ispH.
- Chorismate <=> 3-[(1-Carboxyvinyl)oxy]benzoate. Chorismate <=> 3-[(1-Carboxyvinyl)oxy]benzoate + H2O (R10666, EC 4.2.1.151). Catalysed by chorismate dehydratase: DVJ83_13010.
- 3-[(1-Carboxyvinyl)oxy]benzoate <=> 6-Amino-6-deoxyfutalosine. S-Adenosyl-L-methionine + 3-[(1-Carboxyvinyl)oxy]benzoate + H2O <=> 6-Amino-6-deoxyfutalosine + L-Methionine + HCO3- (R10667, EC 2.5.1.120). Catalysed by aminodeoxyfutalosine synthase: DVJ83_12995.
- Dehypoxanthine futalosine <=> Cyclic dehypoxanthine futalosine. Dehypoxanthine futalosine + S-Adenosyl-L-methionine <=> Cyclic dehypoxanthine futalosine + 5'-Deoxyadenosine + L-Methionine (R08588, EC 1.21.98.1). Catalysed by cyclic dehypoxanthinyl futalosine synthase: mqnC (DVJ83_11420).
- Cyclic dehypoxanthine futalosine <=> 1,4-Dihydroxy-6-naphthoate. Cyclic dehypoxanthine futalosine <=> 1,4-Dihydroxy-6-naphthoate + Glycerone (R08589, EC 4.1.99.29). Catalysed by 5,8-dihydroxy-2-naphthoate synthase: DVJ83_06185.
- Menaquinone <=> Menaquinol. Menaquinone + H+ + NADH <=> Menaquinol + NAD+ (R02964, EC 1.6.5.2). Catalysed by NAD(P)H dehydrogenase (quinone): DVJ83_18395.
- 6-Amino-6-deoxyfutalosine <=> Futalosine. 6-Amino-6-deoxyfutalosine + H2O <=> Futalosine + Ammonia (R10695, EC 3.5.4.40). Catalysed by aminodeoxyfutalosine deaminase: DVJ83_07165.
- Futalosine <=> Dehypoxanthine futalosine. Futalosine + H2O <=> Dehypoxanthine futalosine + Hypoxanthine (R08587, EC 3.2.2.26). Catalysed by futalosine hydrolase: mqnB (DVJ83_05855).
- Phylloquinol <=> Phylloquinone. Phylloquinone + NADH + H+ <=> Phylloquinol + NAD+ (R03816, EC 1.6.5.2). Catalysed by NAD(P)H dehydrogenase (quinone): DVJ83_18395.
- L-Valine <=> 3-Methyl-2-oxobutanoic acid. L-Valine + H2O + NAD+ <=> 3-Methyl-2-oxobutanoic acid + Ammonia + NADH + H+ (R01434, EC 1.4.1.9). Catalysed by leucine dehydrogenase: DVJ83_12170.
- L-Isoleucine <=> (S)-3-Methyl-2-oxopentanoic acid. L-Isoleucine + NAD+ + H2O <=> (S)-3-Methyl-2-oxopentanoic acid + Ammonia + NADH + H+ (R02196, EC 1.4.1.9). Catalysed by leucine dehydrogenase: DVJ83_12170.
- 2-Oxoglutarate <=> (R)-2-Hydroxybutane-1,2,4-tricarboxylate. Acetyl-CoA + H2O + 2-Oxoglutarate <=> (R)-2-Hydroxybutane-1,2,4-tricarboxylate + CoA (R00271, EC 2.3.3.14). Catalysed by homocitrate synthase: lysS (DVJ83_05005).
- (R)-2-Hydroxybutane-1,2,4-tricarboxylate <=> (Z)-But-1-ene-1,2,4-tricarboxylate. (R)-2-Hydroxybutane-1,2,4-tricarboxylate <=> (Z)-But-1-ene-1,2,4-tricarboxylate + H2O (R03444, EC 4.2.1.114). Catalysed by methanogen homoaconitase large subunit: DVJ83_05635; methanogen homoaconitase small subunit: DVJ83_05640.
- 2-Oxoglutarate <=> Succinyl-CoA. 2-Oxoglutarate + CoA + NAD+ <=> Succinyl-CoA + CO2 + NADH + H+ (R08549, EC 1.2.1.105). Catalysed by 2-oxoglutarate dehydrogenase E1 component: DVJ83_12575; dihydrolipoyl dehydrogenase: lpdA; 2-oxoglutarate dehydrogenase E2 component (dihydrolipoamide succinyltransferase): DVJ83_11570.
- L-Glutamate <=> 2-Oxoglutarate. 2 L-Glutamate + NADP+ <=> L-Glutamine + 2-Oxoglutarate + NADPH + H+ (R00114, EC 1.4.1.13). Catalysed by glutamate synthase (NADPH) large chain: DVJ83_12275; glutamate synthase (NADPH) small chain: DVJ83_12270.
- L-Glutamate <=> L-Glutamyl 5-phosphate. ATP + L-Glutamate <=> ADP + L-Glutamyl 5-phosphate (R00239, EC 2.7.2.11). Catalysed by glutamate 5-kinase: DVJ83_02230.
- L-Glutamate <=> N-Acetyl-L-glutamate. Acetyl-CoA + L-Glutamate <=> CoA + N-Acetyl-L-glutamate (R00259, EC 2.3.1.1). Catalysed by amino-acid N-acetyltransferase: DVJ83_07885; glutamate N-acetyltransferase / amino-acid N-acetyltransferase: DVJ83_06080.
- N-Acetyl-L-glutamate <=> N-Acetyl-L-glutamate 5-phosphate. ATP + N-Acetyl-L-glutamate <=> ADP + N-Acetyl-L-glutamate 5-phosphate (R02649, EC 2.7.2.8). Catalysed by acetylglutamate kinase: argB (DVJ83_10045).
- Uroporphyrinogen I <=> Coproporphyrinogen I. Uroporphyrinogen I <=> Coproporphyrinogen I + 4 CO2 (R04972, EC 4.1.1.37). Catalysed by uroporphyrinogen decarboxylase: DVJ83_05460.
- Coproporphyrinogen III <=> Coproporphyrin III. Coproporphyrinogen III + 3 Oxygen <=> Coproporphyrin III + 3 Hydrogen peroxide (R04178, EC 1.3.3.15). Catalysed by protoporphyrinogen/coproporphyrinogen III oxidase: hemG.
- Protoporphyrin <=> Magnesium protoporphyrin. ATP + Protoporphyrin + Magnesium cation + H2O <=> ADP + Orthophosphate + Magnesium protoporphyrin + 2 H+ (R03877, EC 6.6.1.1). Catalysed by magnesium chelatase subunit I: DVJ83_10790.
- Heme <=> Heme O. Heme + H2O + trans,trans-Farnesyl diphosphate <=> Heme O + Diphosphate (R07411, EC 2.5.1.141). Catalysed by heme o synthase: DVJ83_10970.
- 3-Phospho-D-glycerate <=> 3-Phospho-D-glyceroyl phosphate. ATP + 3-Phospho-D-glycerate <=> ADP + 3-Phospho-D-glyceroyl phosphate (R01512, EC 2.7.2.3). Catalysed by phosphoglycerate kinase: DVJ83_04060.
- 3-Phospho-D-glycerate <=> 3-Phosphonooxypyruvate. 3-Phospho-D-glycerate + NAD+ <=> 3-Phosphonooxypyruvate + NADH + H+ (R01513, EC 1.1.1.95). Catalysed by D-3-phosphoglycerate dehydrogenase / 2-oxoglutarate reductase: DVJ83_04820.
- L-Serine <=> Pyruvate. L-Serine <=> Pyruvate + Ammonia (R00220, EC 4.3.1.17, 4.3.1.19). Catalysed by L-serine dehydratase: sdaAB (DVJ83_00255), sdaAA (DVJ83_13035); threonine dehydratase: ilvA (DVJ83_08425).
- L-Cystathionine <=> L-Homocysteine. L-Cystathionine + H2O <=> L-Homocysteine + Ammonia + Pyruvate (R01286, EC 4.4.1.13). Catalysed by cysteine-S-conjugate beta-lyase: DVJ83_04605.
- 2-(2'-Methylthio)ethylmalic acid <=> 3-(2'-Methylthio)ethylmalic acid (R08620, EC 4.2.1.170). Catalysed by 3-isopropylmalate/(R)-2-methylmalate dehydratase large subunit: DVJ83_02445.
- 2-Oxo-5-methylthiopentanoic acid <=> Homomethionine. 2-Oxo-5-methylthiopentanoic acid + L-Amino acid <=> Homomethionine + 2-Oxo acid (R08622, EC 2.6.1.-). Catalysed by branched-chain amino acid aminotransferase: DVJ83_05695.
- 2-Phospho-D-glycerate <=> Phosphoenolpyruvate. 2-Phospho-D-glycerate <=> Phosphoenolpyruvate + H2O (R00658, EC 4.2.1.11). Catalysed by enolase 1/2/3: DVJ83_11095.
- 2-Phospho-D-glycerate <=> 3-Phospho-D-glycerate (R01518, EC 5.4.2.11, 5.4.2.12). Catalysed by 2,3-bisphosphoglycerate-dependent phosphoglycerate mutase: DVJ83_08200, DVJ83_10635; 2,3-bisphosphoglycerate-dependent phosphoglycerate mutase: DVJ83_12525; 2,3-bisphosphoglycerate-independent phosphoglycerate mutase: DVJ83_08795.
- Ammonia <=> L-Glutamine. L-Glutamine + H2O <=> L-Glutamate + Ammonia (R00256, EC 3.5.1.2, 6.3.5.5). Catalysed by carbamoyl-phosphate synthase large subunit: DVJ83_07940; carbamoyl-phosphate synthase small subunit: carA; phosphoribosylformylglycinamidine synthase subunit PurQ / glutaminase: DVJ83_11765.
- L-Proline <=> (S)-1-Pyrroline-5-carboxylate. L-Proline + NAD+ <=> (S)-1-Pyrroline-5-carboxylate + NADH + H+ (R01248, EC 1.5.1.2). Catalysed by pyrroline-5-carboxylate reductase: proC (DVJ83_03430).
- L-Proline <=> (S)-1-Pyrroline-5-carboxylate. L-Proline + NADP+ <=> (S)-1-Pyrroline-5-carboxylate + NADPH + H+ (R01251, EC 1.5.1.2). Catalysed by pyrroline-5-carboxylate reductase: proC.
- L-Proline <=> (S)-1-Pyrroline-5-carboxylate. L-Proline + Quinone <=> (S)-1-Pyrroline-5-carboxylate + Hydroquinone (R01253, EC 1.5.5.2). Catalysed by proline dehydrogenase: DVJ83_07210.
- ATP + Glycerol <=> ADP + sn-Glycerol 3-phosphate (R00847, EC 2.7.1.30). Catalysed by glycerol kinase: glpK (DVJ83_01740).
- Links 1-Acylglycerol and Glycerol. 1-Acylglycerol + H2O <=> Glycerol + Fatty acid (R01351, EC 3.1.1.23). Catalysed by acylglycerol lipase: DVJ83_03365.
- Links D-Glyceraldehyde and D-Glycerate. D-Glyceraldehyde + NAD+ + H2O <=> D-Glycerate + NADH + H+ (R01752, EC 1.2.1.3). Catalysed by aldehyde dehydrogenase (NAD+): DVJ83_14075.
- Links Triacylglycerol and 1,2-Diacyl-sn-glycerol. Triacylglycerol + H2O <=> 1,2-Diacyl-sn-glycerol + Fatty acid (R02250, EC 3.1.1.3). Catalysed by triacylglycerol lipase: DVJ83_12815.
- Phosphatidylserine <=> Phosphatidylethanolamine. Phosphatidylserine <=> Phosphatidylethanolamine + CO2 (R02055, EC 4.1.1.65). Catalysed by phosphatidylserine decarboxylase: DVJ83_03165.
- Phosphatidate <=> CDP-diacylglycerol. CTP + Phosphatidate <=> Diphosphate + CDP-diacylglycerol (R01799, EC 2.7.7.41). Catalysed by phosphatidate cytidylyltransferase: DVJ83_03500.
- Phosphatidate <=> 1-Acyl-sn-glycerol 3-phosphate. Phosphatidate + CoA <=> 1-Acyl-sn-glycerol 3-phosphate + Acyl-CoA (R02241, EC 2.3.1.51). Catalysed by 1-acyl-sn-glycerol-3-phosphate acyltransferase: DVJ83_10755, DVJ83_11615.
- 1,2-Diacyl-sn-glycerol <=> Phosphatidate. ATP + 1,2-Diacyl-sn-glycerol <=> ADP + Phosphatidate (R02240, EC 2.7.1.107). Catalysed by diacylglycerol kinase (ATP): DVJ83_03235.
- ADP <=> ATP. ATP + NDP <=> ADP + Nucleoside triphosphate (R00331, EC 2.7.4.6). Catalysed by nucleoside-diphosphate kinase: DVJ83_10320.
- L-Ornithine <=> L-Glutamate 5-semialdehyde. L-Ornithine + 2-Oxoglutarate <=> L-Glutamate 5-semialdehyde + L-Glutamate (R00667, EC 2.6.1.13). Catalysed by ornithine--oxo-acid transaminase: rocD (DVJ83_05895).
- L-Glutamate 5-semialdehyde <=> L-Glutamyl 5-phosphate. L-Glutamate 5-semialdehyde + Orthophosphate + NADP+ <=> L-Glutamyl 5-phosphate + NADPH + H+ (R03313, EC 1.2.1.41). Catalysed by glutamate-5-semialdehyde dehydrogenase: DVJ83_02235.
- N-Acetyl-L-glutamate 5-semialdehyde <=> N-Acetyl-L-glutamate 5-phosphate. N-Acetyl-L-glutamate 5-semialdehyde + Orthophosphate + NADP+ <=> N-Acetyl-L-glutamate 5-phosphate + NADPH + H+ (R03443, EC 1.2.1.38). Catalysed by N-acetyl-gamma-glutamyl-phosphate reductase: argC (DVJ83_11530).
- sn-Glycerol 3-phosphate <=> Glycerone phosphate. sn-Glycerol 3-phosphate + NAD+ <=> Glycerone phosphate + NADH + H+ (R00842, EC 1.1.1.94). Catalysed by glycerol-3-phosphate dehydrogenase (NAD(P)+): DVJ83_10990.
- sn-Glycerol 3-phosphate <=> Glycerone phosphate. sn-Glycerol 3-phosphate + NADP+ <=> Glycerone phosphate + NADPH + H+ (R00844, EC 1.1.1.94). Catalysed by glycerol-3-phosphate dehydrogenase (NAD(P)+): DVJ83_10990.
- sn-Glycerol 3-phosphate <=> Glycerone phosphate. sn-Glycerol 3-phosphate + FAD <=> Glycerone phosphate + FADH2 (R00848, EC 1.1.5.3). Catalysed by glycerol-3-phosphate dehydrogenase: DVJ83_06140.
- sn-Glycerol 3-phosphate <=> 1-Acyl-sn-glycerol 3-phosphate. Acyl phosphate + sn-Glycerol 3-phosphate <=> 1-Acyl-sn-glycerol 3-phosphate + Orthophosphate (R12241, EC 2.3.1.275). Catalysed by acyl phosphate:glycerol-3-phosphate acyltransferase: DVJ83_01265, DVJ83_09020.
- D-Ribulose 5-phosphate <=> D-Xylulose 5-phosphate (R01529, EC 5.1.3.1). Catalysed by ribulose-phosphate 3-epimerase: rpe (DVJ83_04325).
- 2-Polyprenyl-6-methoxy-1,4-benzoquinone <=> 2-Polyprenyl-3-methyl-6-methoxy-1,4-benzoquinone. 2-Polyprenyl-6-methoxy-1,4-benzoquinone + S-Adenosyl-L-methionine <=> 2-Polyprenyl-3-methyl-6-methoxy-1,4-benzoquinone + S-Adenosyl-L-homocysteine (R08774). Catalysed by demethylmenaquinone methyltransferase / 2-methoxy-6-polyprenyl-1,4-benzoquinol methylase: DVJ83_09860.
- D-Fructose 6-phosphate <=> D-Fructose 1,6-bisphosphate. ATP + D-Fructose 6-phosphate <=> ADP + D-Fructose 1,6-bisphosphate (R00756, EC 2.7.1.11). Catalysed by 6-phosphofructokinase 1: pfkA (DVJ83_08045).
- D-Fructose 1,6-bisphosphate <=> Glycerone phosphate + D-Glyceraldehyde 3-phosphate (R01068, EC 4.1.2.13). Catalysed by fructose-bisphosphate aldolase, class II: fba (DVJ83_03105).
- D-Glyceraldehyde 3-phosphate <=> Glycerone phosphate (R01015, EC 5.3.1.1). Catalysed by triosephosphate isomerase (TIM): DVJ83_04050.
- D-Glyceraldehyde 3-phosphate <=> 3-Phospho-D-glyceroyl phosphate. D-Glyceraldehyde 3-phosphate + Orthophosphate + NAD+ <=> 3-Phospho-D-glyceroyl phosphate + NADH + H+ (R01061, EC 1.2.1.12). Catalysed by glyceraldehyde 3-phosphate dehydrogenase (phosphorylating): gap (DVJ83_04065).
- D-Glyceraldehyde 3-phosphate + D-Fructose 6-phosphate <=> D-Erythrose 4-phosphate + D-Xylulose 5-phosphate. D-Fructose 6-phosphate + D-Glyceraldehyde 3-phosphate <=> D-Erythrose 4-phosphate + D-Xylulose 5-phosphate (R01067, EC 2.2.1.1). Catalysed by transketolase: tkt (DVJ83_08965).
- D-Glyceraldehyde 3-phosphate + Sedoheptulose 7-phosphate <=> D-Xylulose 5-phosphate + D-Ribose 5-phosphate. Sedoheptulose 7-phosphate + D-Glyceraldehyde 3-phosphate <=> D-Ribose 5-phosphate + D-Xylulose 5-phosphate (R01641, EC 2.2.1.1). Catalysed by transketolase: tkt.
- D-Ribose 5-phosphate <=> 5-Phospho-alpha-D-ribose 1-diphosphate. ATP + D-Ribose 5-phosphate <=> AMP + 5-Phospho-alpha-D-ribose 1-diphosphate (R01049, EC 2.7.6.1). Catalysed by ribose-phosphate pyrophosphokinase: DVJ83_04620.
- D-Ribose 5-phosphate <=> D-Ribulose 5-phosphate (R01056, EC 5.3.1.6). Catalysed by ribose 5-phosphate isomerase A: rpiA (DVJ83_07070).
- D-Glyceraldehyde 3-phosphate + Sedoheptulose 7-phosphate <=> D-Erythrose 4-phosphate + D-Fructose 6-phosphate. Sedoheptulose 7-phosphate + D-Glyceraldehyde 3-phosphate <=> D-Erythrose 4-phosphate + D-Fructose 6-phosphate (R08575, EC 2.2.1.2). Catalysed by transaldolase: fsa (DVJ83_04040).
- D-Fructose 6-phosphate <=> D-Fructose 1,6-bisphosphate. D-Fructose 1,6-bisphosphate + H2O <=> D-Fructose 6-phosphate + Orthophosphate (R00762, EC 3.1.3.11). Catalysed by fructose-1,6-bisphosphatase II: glpX (DVJ83_01350).
- D-Mannose 1-phosphate <=> NDP-D-mannose (R11429). Catalysed by NDP-mannose synthase: DVJ83_07765.
- NDP-2-amino-4-oxo-2,6-dideoxy-D-galactose <=> NDP-2-amino-2,6-dideoxy-D-galactose (R11433). Catalysed by NDP-hexose 4-ketoreductase: DVJ83_07770.
- L-2-Aminoadipate <=> 2-Oxoadipate. L-2-Aminoadipate + 2-Oxoglutarate <=> 2-Oxoadipate + L-Glutamate (R01939, EC 2.6.1.39). Catalysed by 2-aminoadipate transaminase: DVJ83_03110.
- 2-Oxoadipate <=> Glutaryl-CoA. 2-Oxoadipate + CoA + NAD+ <=> Glutaryl-CoA + CO2 + NADH + H+ (R01933, EC 1.2.1.-). Catalysed by dihydrolipoyl dehydrogenase: lpdA; 2-oxoglutarate dehydrogenase E2 component (dihydrolipoamide succinyltransferase): DVJ83_11570.
- Glutaryl-CoA <=> Crotonoyl-CoA. Glutaryl-CoA + Electron-transferring flavoprotein <=> Crotonoyl-CoA + Reduced electron-transferring flavoprotein + CO2 (R02488, EC 1.3.8.6). Catalysed by glutaryl-CoA dehydrogenase: DVJ83_08530, DVJ83_14260.
- Indole <=> L-Tryptophan. L-Serine + Indole <=> L-Tryptophan + H2O (R00674, EC 4.2.1.20). Catalysed by tryptophan synthase alpha chain: DVJ83_06530; tryptophan synthase beta chain: trpB.
- L-Arginine <=> Urea + L-Ornithine. L-Arginine + H2O <=> L-Ornithine + Urea (R00551, EC 3.5.3.1). Catalysed by arginase: rocF (DVJ83_07980).
- L-Arginine <=> Agmatine. L-Arginine <=> Agmatine + CO2 (R00566, EC 4.1.1.19). Catalysed by arginine decarboxylase: DVJ83_12355.
- Agmatine <=> Putrescine. Agmatine + H2O <=> Putrescine + Urea (R01157, EC 3.5.3.11). Catalysed by agmatinase: DVJ83_13950.
- Agmatine <=> N-Carbamoylputrescine. Agmatine + H2O <=> N-Carbamoylputrescine + Ammonia (R01416, EC 3.5.3.12). Catalysed by agmatine deiminase: DVJ83_09535.
- Agmatine <=> N1-[(S)-3-amino-3-carboxypropyl]agmatine. N1-[(S)-3-amino-3-carboxypropyl]agmatine + NADP+ + H2O <=> Agmatine + L-Aspartate 4-semialdehyde + NADPH + H+ (R13291, EC 1.5.1.55). Catalysed by carboxyaminopropylagmatine dehydrogenase: DVJ83_04935.
- N1-[(S)-3-amino-3-carboxypropyl]agmatine <=> N1-(3-Aminopropyl)agmatine. N1-[(S)-3-amino-3-carboxypropyl]agmatine <=> N1-(3-Aminopropyl)agmatine + CO2 (R13284, EC 4.1.1.127). Catalysed by carboxyaminopropylagmatine decarboxylase: nspC (DVJ83_04380).
- Prephenate <=> 3-(4-Hydroxyphenyl)pyruvate. Prephenate + NAD+ <=> 3-(4-Hydroxyphenyl)pyruvate + CO2 + NADH + H+ (R01728, EC 1.3.1.12). Catalysed by prephenate dehydrogenase: DVJ83_05505.
- Isocitrate <=> Oxalosuccinate. Isocitrate + NADP+ <=> Oxalosuccinate + NADPH + H+ (R01899, EC 1.1.1.42). Catalysed by isocitrate dehydrogenase: DVJ83_03355.
- Oxalosuccinate <=> 2-Oxoglutarate. Oxalosuccinate <=> 2-Oxoglutarate + CO2 (R00268, EC 1.1.1.42). Catalysed by isocitrate dehydrogenase: DVJ83_03355.
- (S)-Malate <=> Fumarate. (S)-Malate <=> Fumarate + H2O (R01082, EC 4.2.1.2). Catalysed by fumarate hydratase, class II: fumC (DVJ83_11025).
- D-Glucose 1-phosphate <=> alpha-D-Glucose 6-phosphate (R00959, EC 5.4.2.2). Catalysed by phosphoglucomutase: DVJ83_12665.
- alpha-D-Glucose 6-phosphate <=> beta-D-Glucose 6-phosphate (R02739, EC 5.3.1.9). Catalysed by glucose-6-phosphate isomerase: DVJ83_02630.
- beta-D-Glucose 6-phosphate <=> D-Glucono-1,5-lactone 6-phosphate. beta-D-Glucose 6-phosphate + NADP+ <=> D-Glucono-1,5-lactone 6-phosphate + NADPH + H+ (R02736, EC 1.1.1.363, 1.1.1.49). Catalysed by glucose-6-phosphate 1-dehydrogenase: DVJ83_03075.
- 6-Phospho-D-gluconate <=> D-Ribulose 5-phosphate. 6-Phospho-D-gluconate + NADP+ <=> D-Ribulose 5-phosphate + CO2 + NADPH + H+ (R01528, EC 1.1.1.44). Catalysed by 6-phosphogluconate dehydrogenase: gnd (DVJ83_03080).
- 6-Phospho-D-gluconate <=> D-Ribulose 5-phosphate. 6-Phospho-D-gluconate + NAD+ <=> D-Ribulose 5-phosphate + CO2 + NADH + H+ (R10221, EC 1.1.1.343). Catalysed by 6-phosphogluconate dehydrogenase: gnd.
- beta-D-Glucose 6-phosphate <=> D-Glucono-1,5-lactone 6-phosphate. beta-D-Glucose 6-phosphate + NAD+ <=> D-Glucono-1,5-lactone 6-phosphate + NADH + H+ (R10907, EC 1.1.1.363). Catalysed by glucose-6-phosphate 1-dehydrogenase: DVJ83_03075.
- alpha-D-Glucose 6-phosphate <=> beta-D-Fructose 6-phosphate (R02740, EC 5.3.1.9). Catalysed by glucose-6-phosphate isomerase: DVJ83_02630.
- alpha-D-Glucose 6-phosphate <=> D-Fructose 6-phosphate (R13199, EC 5.3.1.9). Catalysed by glucose-6-phosphate isomerase: DVJ83_02630.
- D-Glucose 1-phosphate <=> D-Glucose 6-phosphate (R08639, EC 5.4.2.2). Catalysed by phosphoglucomutase: DVJ83_12665.
- D-Glucose 6-phosphate <=> D-Glucose. ATP + D-Glucose <=> ADP + D-Glucose 6-phosphate (R00299, EC 2.7.1.2). Catalysed by glucokinase: DVJ83_09195.
- D-Glucono-1,5-lactone <=> D-Gluconic acid. D-Glucono-1,5-lactone + H2O <=> D-Gluconic acid (R01519, EC 3.1.1.17). Catalysed by gluconolactonase: DVJ83_12520.
- D-Glucose 6-phosphate <=> D-Fructose 6-phosphate (R00771, EC 5.3.1.9). Catalysed by glucose-6-phosphate isomerase: DVJ83_02630.
- 1D-myo-Inositol 3-phosphate <=> myo-Inositol. 1D-myo-Inositol 3-phosphate + H2O <=> myo-Inositol + Orthophosphate (R01187, EC 3.1.3.25). Catalysed by myo-inositol-1(or 4)-monophosphatase: DVJ83_06075.
- Starch <=> D-Glucose 1-phosphate. Starch + Orthophosphate <=> Amylose + D-Glucose 1-phosphate (R02111, EC 2.4.1.1). Catalysed by glycogen phosphorylase: DVJ83_00350; 4-alpha-glucanotransferase: malQ (DVJ83_05760); pullulanase: pulA (DVJ83_13180).
- Starch <=> Maltose + Dextrin. Starch <=> Dextrin + Maltose (R02112, EC 3.2.1.1, 3.2.1.133). Catalysed by cyclomaltodextrinase / maltogenic alpha-amylase / neopullulanase: DVJ83_05420; maltose alpha-D-glucosyltransferase / alpha-amylase: treS (DVJ83_01180).
- Maltodextrin <=> Maltose. Maltodextrin + H2O <=> Maltose (R11262, EC 3.2.1.1, 3.2.1.133). Catalysed by cyclomaltodextrinase / maltogenic alpha-amylase / neopullulanase: DVJ83_05420; maltose alpha-D-glucosyltransferase / alpha-amylase: treS.
- L-Homoserine <=> O-Succinyl-L-homoserine. Succinyl-CoA + L-Homoserine <=> CoA + O-Succinyl-L-homoserine (R01777, EC 2.3.1.46). Catalysed by homoserine O-acetyltransferase/O-succinyltransferase: DVJ83_06930.
- Succinate <=> Succinyl-CoA. ATP + Succinate + CoA <=> ADP + Orthophosphate + Succinyl-CoA (R00405, EC 6.2.1.5). Catalysed by succinyl-CoA synthetase alpha subunit: DVJ83_04945; succinyl-CoA synthetase beta subunit: DVJ83_04950.
- Succinate <=> Fumarate. Quinone + Succinate <=> Hydroquinone + Fumarate (R02164, EC 1.3.5.1). Catalysed by succinate dehydrogenase flavoprotein subunit: sdhA (DVJ83_06475); succinate dehydrogenase iron-sulfur subunit: DVJ83_06480; succinate dehydrogenase cytochrome b subunit: sdhC (DVJ83_06465); succinate dehydrogenase membrane anchor subunit: DVJ83_06470.
- L-Threonine <=> Glycine. L-Threonine <=> Glycine + Acetaldehyde (R00751, EC 4.1.2.48). Catalysed by threonine aldolase: DVJ83_03895.
- L-Threonine <=> 2-Oxobutanoate. L-Threonine <=> 2-Oxobutanoate + Ammonia (R00996, EC 4.3.1.19). Catalysed by threonine dehydratase: ilvA.
- Fe-coproporphyrin III <=> Coproporphyrin III. Fe-coproporphyrin III + 2 H+ <=> Coproporphyrin III + Fe2+ (R11329, EC 4.99.1.9). Catalysed by protoporphyrin/coproporphyrin ferrochelatase: DVJ83_05470.
- Aminofructose 6-phosphate <=> Iminoerythrose 4-phosphate. Aminofructose 6-phosphate + D-Ribose 5-phosphate <=> Iminoerythrose 4-phosphate + Sedoheptulose 7-phosphate (R06590, EC 2.2.1.1). Catalysed by transketolase: tkt.
- AMP <=> ADP. ATP + AMP <=> 2 ADP (R00127, EC 2.7.4.3). Catalysed by adenylate kinase: DVJ83_00775.
- IMP <=> 1-(5'-Phosphoribosyl)-5-formamido-4-imidazolecarboxamide. IMP + H2O <=> 1-(5'-Phosphoribosyl)-5-formamido-4-imidazolecarboxamide (R01127, EC 3.5.4.10). Catalysed by phosphoribosylaminoimidazolecarboxamide formyltransferase / IMP cyclohydrolase: DVJ83_06950.
- IMP <=> Xanthosine 5'-phosphate. IMP + NAD+ + H2O <=> Xanthosine 5'-phosphate + NADH + H+ (R01130, EC 1.1.1.205). Catalysed by IMP dehydrogenase: DVJ83_01990.
- Xanthosine 5'-phosphate <=> Xanthine. Xanthosine 5'-phosphate + Diphosphate <=> Xanthine + 5-Phospho-alpha-D-ribose 1-diphosphate (R02142, EC 2.4.2.22, 2.4.2.8). Catalysed by hypoxanthine phosphoribosyltransferase: hpt (DVJ83_04210); xanthine phosphoribosyltransferase: xpt (DVJ83_05655).
- Xanthosine 5'-phosphate <=> Xanthosine. Xanthosine 5'-phosphate + H2O <=> Xanthosine + Orthophosphate (R02719, EC 3.1.3.5). Catalysed by 5'-nucleotidase: DVJ83_00300; 5'/3'-nucleotidase: DVJ83_09775; 5'-nucleotidase / UDP-sugar diphosphatase: DVJ83_14520.
- Xanthosine <=> Xanthine. Xanthosine + Orthophosphate <=> Xanthine + alpha-D-Ribose 1-phosphate (R02297, EC 2.4.2.1). Catalysed by purine-nucleoside phosphorylase: deoD (DVJ83_00520).
- L-Asparagine <=> L-Aspartate. L-Asparagine + H2O <=> L-Aspartate + Ammonia (R00485, EC 3.5.1.1). Catalysed by L-asparaginase: DVJ83_09500.
- Sulfate <=> Adenylyl sulfate. ATP + Sulfate <=> Diphosphate + Adenylyl sulfate (R00529, EC 2.7.7.4). Catalysed by sulfate adenylyltransferase: sat (DVJ83_18285).
- (S)-Lactate <=> Pyruvate. (S)-Lactate + NAD+ <=> Pyruvate + NADH + H+ (R00703, EC 1.1.1.27). Catalysed by L-lactate dehydrogenase: DVJ83_09570.
- 5-Phosphoribosylamine <=> 5-Phospho-alpha-D-ribose 1-diphosphate. 5-Phosphoribosylamine + Diphosphate + L-Glutamate <=> L-Glutamine + 5-Phospho-alpha-D-ribose 1-diphosphate + H2O (R01072, EC 2.4.2.14). Catalysed by amidophosphoribosyltransferase: purF (DVJ83_11795).
- L-Leucine <=> 4-Methyl-2-oxopentanoate. L-Leucine + H2O + NAD+ <=> 4-Methyl-2-oxopentanoate + Ammonia + NADH + H+ (R01088, EC 1.4.1.9). Catalysed by leucine dehydrogenase: DVJ83_12170.
- L-Leucine <=> 4-Methyl-2-oxopentanoate. L-Leucine + 2-Oxoglutarate <=> 4-Methyl-2-oxopentanoate + L-Glutamate (R01090, EC 2.6.1.42). Catalysed by branched-chain amino acid aminotransferase: DVJ83_05695.
- Butanoyl-CoA <=> Crotonoyl-CoA. Butanoyl-CoA + FAD <=> FADH2 + Crotonoyl-CoA (R01175, EC 1.3.8.7). Catalysed by acyl-CoA dehydrogenase: DVJ83_03920, DVJ83_13650.
- alpha-D-Glucose <=> beta-D-Glucose (R01602, EC 5.1.3.3). Catalysed by aldose 1-epimerase: DVJ83_07590.
- beta-D-Glucose <=> beta-D-Glucose 6-phosphate. ATP + beta-D-Glucose <=> ADP + beta-D-Glucose 6-phosphate (R01600, EC 2.7.1.2). Catalysed by glucokinase: DVJ83_09195.
- beta-D-Glucose <=> beta-D-Glucose 6-phosphate. Polyphosphate + beta-D-Glucose <=> Polyphosphate + beta-D-Glucose 6-phosphate (R02187, EC 2.7.1.63). Catalysed by polyphosphate glucokinase: DVJ83_07175.
- Apo-[acyl-carrier protein] <=> Acyl-carrier protein. CoA + Apo-[acyl-carrier protein] <=> Adenosine 3',5'-bisphosphate + Acyl-carrier protein (R01625, EC 2.7.8.7). Catalysed by holo-[acyl-carrier protein] synthase: acpS (DVJ83_12370).
- alpha-D-Glucose <=> alpha-D-Glucose 6-phosphate. ATP + alpha-D-Glucose <=> ADP + alpha-D-Glucose 6-phosphate (R01786, EC 2.7.1.2). Catalysed by glucokinase: DVJ83_09195.
- Homoisocitrate <=> 2-Oxoadipate. Homoisocitrate + NAD+ <=> 2-Oxoadipate + CO2 + NADH + H+ (R01934, EC 1.1.1.87). Catalysed by homoisocitrate dehydrogenase: DVJ83_05910.
- alpha-D-Glucose <=> alpha-D-Glucose 6-phosphate. Polyphosphate + alpha-D-Glucose <=> Polyphosphate + alpha-D-Glucose 6-phosphate (R02189, EC 2.7.1.63). Catalysed by polyphosphate glucokinase: DVJ83_07175.
- (S)-3-Hydroxybutanoyl-CoA <=> Crotonoyl-CoA. (S)-3-Hydroxybutanoyl-CoA <=> Crotonoyl-CoA + H2O (R03026, EC 4.2.1.150). Catalysed by short-chain-enoyl-CoA hydratase: DVJ83_05370.
- (S)-2-Methylbutanoyl-CoA <=> 2-Methylbut-2-enoyl-CoA. (S)-2-Methylbutanoyl-CoA + Acceptor <=> 2-Methylbut-2-enoyl-CoA + Reduced acceptor (R03172, EC 1.3.8.7). Catalysed by acyl-CoA dehydrogenase: DVJ83_03920, DVJ83_13650.
- Links (S)-2-Methylbutanoyl-CoA and CoA. (S)-2-Methylbutanoyl-CoA + Enzyme N6-(dihydrolipoyl)lysine <=> CoA + [Dihydrolipoyllysine-residue (2-methylpropanoyl)transferase] S-(2-methylbutanoyl)dihydrolipoyllysine (R03174, EC 2.3.1.168). Catalysed by 2-oxoisovalerate dehydrogenase E2 component (dihydrolipoyl transacylase): DVJ83_11250.
- 5-Phosphoribosylamine <=> 5'-Phosphoribosylglycinamide. ATP + 5-Phosphoribosylamine + Glycine <=> ADP + Orthophosphate + 5'-Phosphoribosylglycinamide (R04144, EC 6.3.4.13). Catalysed by phosphoribosylamine---glycine ligase: DVJ83_04480.
- 5'-Phosphoribosylglycinamide <=> 5'-Phosphoribosyl-N-formylglycinamide. 10-Formyltetrahydrofolate + 5'-Phosphoribosylglycinamide <=> Tetrahydrofolate + 5'-Phosphoribosyl-N-formylglycinamide (R04325, EC 2.1.2.2). Catalysed by phosphoribosylglycinamide formyltransferase 1: DVJ83_01240.
- 5'-Phosphoribosyl-N-formylglycinamide <=> 2-(Formamido)-N1-(5'-phosphoribosyl)acetamidine. ATP + 5'-Phosphoribosyl-N-formylglycinamide + L-Glutamine + H2O <=> ADP + Orthophosphate + 2-(Formamido)-N1-(5'-phosphoribosyl)acetamidine + L-Glutamate (R04463, EC 6.3.5.3). Catalysed by phosphoribosylformylglycinamidine synthase subunit PurS: DVJ83_11760; phosphoribosylformylglycinamidine synthase subunit PurQ / glutaminase: DVJ83_11765; phosphoribosylformylglycinamidine synthase subunit PurL: purL (DVJ83_11785).
- 2-(Formamido)-N1-(5'-phosphoribosyl)acetamidine <=> Aminoimidazole ribotide. ATP + 2-(Formamido)-N1-(5'-phosphoribosyl)acetamidine <=> ADP + Orthophosphate + Aminoimidazole ribotide (R04208, EC 6.3.3.1). Catalysed by phosphoribosylformylglycinamidine cyclo-ligase: DVJ83_04295.
- Aminoimidazole ribotide <=> 5-Carboxyamino-1-(5-phospho-D-ribosyl)imidazole. ATP + Aminoimidazole ribotide + HCO3- <=> ADP + Orthophosphate + 5-Carboxyamino-1-(5-phospho-D-ribosyl)imidazole (R07404, EC 6.3.4.18). Catalysed by 5-(carboxyamino)imidazole ribonucleotide synthase: purK (DVJ83_11200).
- 5-Carboxyamino-1-(5-phospho-D-ribosyl)imidazole <=> 1-(5-Phospho-D-ribosyl)-5-amino-4-imidazolecarboxylate (R07405, EC 5.4.99.18). Catalysed by 5-(carboxyamino)imidazole ribonucleotide mutase: purE (DVJ83_11195).
- 1-(5-Phospho-D-ribosyl)-5-amino-4-imidazolecarboxylate <=> 1-(5'-Phosphoribosyl)-5-amino-4-(N-succinocarboxamide)-imidazole. ATP + 1-(5-Phospho-D-ribosyl)-5-amino-4-imidazolecarboxylate + L-Aspartate <=> ADP + Orthophosphate + 1-(5'-Phosphoribosyl)-5-amino-4-(N-succinocarboxamide)-imidazole (R04591, EC 6.3.2.6). Catalysed by phosphoribosylaminoimidazole-succinocarboxamide synthase: DVJ83_11755.
- 1-(5'-Phosphoribosyl)-5-amino-4-(N-succinocarboxamide)-imidazole <=> 1-(5'-Phosphoribosyl)-5-amino-4-imidazolecarboxamide. 1-(5'-Phosphoribosyl)-5-amino-4-(N-succinocarboxamide)-imidazole <=> Fumarate + 1-(5'-Phosphoribosyl)-5-amino-4-imidazolecarboxamide (R04559, EC 4.3.2.2). Catalysed by adenylosuccinate lyase: DVJ83_00455.
- 1-(5'-Phosphoribosyl)-5-amino-4-imidazolecarboxamide <=> 1-(5'-Phosphoribosyl)-5-formamido-4-imidazolecarboxamide. 10-Formyltetrahydrofolate + 1-(5'-Phosphoribosyl)-5-amino-4-imidazolecarboxamide <=> Tetrahydrofolate + 1-(5'-Phosphoribosyl)-5-formamido-4-imidazolecarboxamide (R04560, EC 2.1.2.3). Catalysed by phosphoribosylaminoimidazolecarboxamide formyltransferase / IMP cyclohydrolase: DVJ83_06950.
- Homoisocitrate <=> (Z)-But-1-ene-1,2,4-tricarboxylate. Homoisocitrate <=> (Z)-But-1-ene-1,2,4-tricarboxylate + H2O (R04371, EC 4.2.1.114). Catalysed by methanogen homoaconitase large subunit: DVJ83_05635; methanogen homoaconitase small subunit: DVJ83_05640.
- 2-Octaprenyl-6-methoxy-1,4-benzoquinone <=> 2-Octaprenyl-3-methyl-6-methoxy-1,4-benzoquinone. 2-Octaprenyl-6-methoxy-1,4-benzoquinone + S-Adenosyl-L-methionine <=> 2-Octaprenyl-3-methyl-6-methoxy-1,4-benzoquinone + S-Adenosyl-L-homocysteine (R04990). Catalysed by demethylmenaquinone methyltransferase / 2-methoxy-6-polyprenyl-1,4-benzoquinol methylase: DVJ83_09860.
- D-Fructose <=> D-Fructose 6-phosphate. ATP + D-Fructose <=> ADP + D-Fructose 6-phosphate (R00760, EC 2.7.1.4). Catalysed by fructokinase: DVJ83_07695.
- Sucrose <=> D-Fructose. Sucrose + H2O <=> D-Fructose + D-Glucose (R00801, EC 3.2.1.20). Catalysed by alpha-glucosidase: DVJ83_04205, DVJ83_07705.
- alpha,alpha'-Trehalose 6-phosphate <=> alpha,alpha-Trehalose. alpha,alpha'-Trehalose 6-phosphate + H2O <=> alpha,alpha-Trehalose + Orthophosphate (R02778, EC 3.1.3.12). Catalysed by trehalose 6-phosphate phosphatase: otsB (DVJ83_18135).
- (S)-3-Methyl-2-oxopentanoic acid + Enzyme N6-(lipoyl)lysine <=> [Dihydrolipoyllysine-residue (2-methylpropanoyl)transferase] S-(2-methylbutanoyl)dihydrolipoyllysine + CO2 (R04225, EC 1.2.4.4). Catalysed by 2-oxoisovalerate dehydrogenase E1 component subunit alpha: DVJ83_11235; 2-oxoisovalerate dehydrogenase E1 component subunit beta: DVJ83_11240.
- Prephytoene diphosphate <=> all-trans-Phytoene + Diphosphate (R07270, EC 2.5.1.32). Catalysed by 15-cis-phytoene synthase: DVJ83_06980.
- Enzyme N6-(dihydrolipoyl)lysine + NAD+ <=> Enzyme N6-(lipoyl)lysine + NADH + H+ (R07618, EC 1.8.1.4). Catalysed by dihydrolipoyl dehydrogenase: lpdA.

Other genes on the map:
- DVJ83_10815: nitric oxide synthase [K00491; EC 1.14.14.47]
- DVJ83_01435: phosphate acyltransferase PlsX [K03621; EC 2.3.1.274]
- DVJ83_04430: [LysW]-aminoadipate kinase [K05828; EC 2.7.2.17, 2.7.2.19]
